2-oxoisovalerate decarboxylation to isobutanoyl-CoA in an organism or community that the file does not name
Subsystem of BA (cumbof/muODE), a genome-scale metabolic model of an organism or community that the file does not name. It holds 7 reactions and 2 genes.

1. pyruvate:NAD+ 2-oxidoreductase (CoA-acetylating), EC 1.8.1.4
   Pyruvate + NAD + CoA → CO2 + NADH + Acetyl-CoA  (cytosol)
   Genes: AP009256_1_230 or AP009256_1_982

2. glycine synthase, EC 1.8.1.4
   NAD + Glycine + Tetrahydrofolate → CO2 + NADH + NH3 + 5-10-Methylenetetrahydrofolate  (cytosol)
   Genes: AP009256_1_982

3. Dihydrolipoamide:NAD+ oxidoreductase, EC 1.8.1.4
   NAD + Dihydrolipoamide ⇌ H+ + NADH + Lipoamide  (cytosol)
   Genes: AP009256_1_982

4. 2-oxoadipate dehydrogenase complex, EC 1.8.1.4
   H+ + NAD + CoA + 2-Oxoadipate → CO2 + NADH + Glutaryl-CoA  (cytosol)
   Genes: AP009256_1_982

5. dihydrolipoylprotein:NAD+ oxidoreductase, EC 1.8.1.4
   NAD + Dihydrolipolprotein ⇌ H+ + NADH + Lipoylprotein  (cytosol)
   Genes: AP009256_1_982

6. 2-Oxoglutarate dehydrogenase complex, EC 1.8.1.4
   NAD + 2-Oxoglutarate + CoA → CO2 + NADH + Succinyl-CoA  (cytosol)
   Genes: AP009256_1_982

7. enzyme N6-(dihydrolipoyl)lysine:NAD+ oxidoreductase, EC 1.8.1.4
   NAD + Dihydrolipoamide-E ⇌ H+ + NADH + Enzyme N6-(lipoyl)lysine  (cytosol)
   Genes: AP009256_1_982